Cardiolipin Biosynthesis CL(13:0/14:0/i-15:0/i-22:0) (SMP0666459)

Organism: Rattus norvegicus
Category: Metabolite Pathway / Metabolic
Propagated by homology from SMP0225771

Description
Cardiolipin (CL) is an important component of the inner mitochondrial membrane where it constitutes about 20% of the total lipid composition. It is essential for the optimal function of numerous enzymes that are involved in mitochondrial energy metabolism (Wikipedia). Cardiolipin biosynthesis occurs mainly in the mitochondria, but there also exists an alternative synthesis route for CDP-diacylglycerol that takes place in the endoplasmic reticulum. This second route may supplement this pathway. All membrane-localized enzymes are coloured dark green in the image. First, dihydroxyacetone phosphate (or glycerone phosphate) from glycolysis is used by the cytosolic enzyme glycerol-3-phosphate dehydrogenase [NAD(+)] to synthesize sn-glycerol 3-phosphate. Second, the mitochondrial outer membrane enzyme glycerol-3-phosphate acyltransferase esterifies an acyl-group to the sn-1 position of sn-glycerol 3-phosphate to form 1-acyl-sn-glycerol 3-phosphate (lysophosphatidic acid or LPA). Third, the enzyme 1-acyl-sn-glycerol-3-phosphate acyltransferase converts LPA into phosphatidic acid (PA or 1,2-diacyl-sn-glycerol 3-phosphate) by esterifying an acyl-group to the sn-2 position of the glycerol backbone. PA is then transferred to the inner mitochondrial membrane to continue cardiolipin synthesis. Fourth, magnesium-dependent phosphatidate cytidylyltransferase catalyzes the conversion of PA into CDP-diacylglycerol. Fifth, CDP-diacylglycerol--glycerol-3-phosphate 3-phosphatidyltransferase synthesizes phosphatidylglycerophosphate (PGP). Sixth, phosphatidylglycerophosphatase and protein-tyrosine phosphatase dephosphorylates PGP to form phosphatidylglycerol (PG). Last, cardiolipin synthase catalyzes the synthesis of cardiolipin by transferring a phosphatidyl group from a second CDP-diacylglycerol to PG. It requires a divalent metal cation cofactor.

References
PMID 15057822, PMID 22673903, PMID 15489334, PMID 15632090